blankName (saracardoso/Metabolic_Models): Metabolism of other amino acids
Organism: Homo sapiens
12 reactions and 9 genes.

reaction | equation | compartment | EC | gene rule | PMID
MAR07128 | ATP + H+ + selenate → adenylylselenate + PPi | cytosol | 2.7.7.4 | PAPSS1 or PAPSS2 | - Closed in the default model.
MAR07129 | adenylylselenate + ATP → 3-phosphoadenylylselenate + ADP + H+ | cytosol | 2.7.1.25 | PAPSS1 or PAPSS2 | - Closed in the default model.
MAR07130 | 3-phosphoadenylylselenate + NADPH → H+ + NADP+ + PAP + selenite | cytosol | - | - | - Closed in the default model.
MAR07131 | 4 H+ + 3 NADPH + selenite → 3 H2O + 3 NADP+ + selenide | cytosol | 1.8.1.9 | TXNRD2 or TXNRD3 or TXNRD1 | - Closed in the default model.
MAR07133 | alanine + H+ + pyridoxal-phosphate + selenide → pyridoxine-phosphate + selenocysteine | cytosol | 4.4.1.16 | SCLY | - Closed in the default model.
MAR07137 | H2O + selenomethionine ⇌ 2-oxobutyrate + H+ + methaneselenol + NH3 | cytosol | 4.4.1.1 | CTH | -
MAR07140 | H+ + SAH + se-methyl-L-selenocysteine → SAM + selenocysteine | cytosol | 2.1.1.9 | - | - Closed in the default model.
MAR07141 | H2O + se-methyl-L-selenocysteine → H+ + methaneselenol + NH3 + pyruvate | cytosol | 4.4.1.16 | SCLY | - Closed in the default model.
MAR07647 | D-alanine + H2O + O2 → H+ + H2O2 + NH3 + pyruvate | peroxisome | 1.4.3.3 | DAO | - Closed in the default model.
MAR08689 | D-arginine + H2O + O2 → 5-guanidino-2-oxopentanoate + H+ + H2O2 + NH3 | peroxisome | 1.4.3.3 | DAO | -
MAR08690 | D-ornithine + H2O + O2 → 5-amino-2-oxopentanoic acid + H+ + H2O2 + NH3 | peroxisome | 1.4.3.3 | DAO | -
MAR13083 | H+ + hypotaurine + NADH + O2 → H2O + NAD+ + taurine | cytosol | - | FMO1 | 32156684

Genes: PAPSS1, PAPSS2, TXNRD2, TXNRD3, TXNRD1, SCLY, CTH, DAO, FMO1